CARNITINE SHUTTLE in an organism or community that the file does not name
Subsystem of reduced_model_S40 (LewisLabUCSD/iCHO3K), a genome-scale metabolic model of an organism or community that the file does not name. It holds 3 reactions and 2 genes.

- octanoyl carnitine [cytosol] -> octanoyl carnitine [mitochondrion]. C8:0 acylcarnitine transport to mitochondria, encoded by Slc25a20.
- acetyl-coa + l-carnitine <-> coenzyme a + o acetylcarnitine c9h17no4 in the cytosol. carnitine O-acetyltransferase (EC 2.3.1.7), encoded by Crat.
- Malonylcarnitine [cytosol] -> Malonylcarnitine [mitochondrion]. Malonyl carnitine transport into mitochondria, encoded by Slc25a20.

Genes: Slc25a20, Crat